One subsystem of AGORA2 Streptococcus pneumoniae GA47522, a genome-scale metabolic model of Streptococcus pneumoniae GA47522, version 2.01: 3 reactions and 1 gene.

reaction | equation | compartment | EC | gene rule | PMID
Myo-Inositol 1-Phosphatase | H2O + 1D-myo-inositol 1-phosphate(2-) → myo-inositol + phosphate | cytosol | 3.1.3.25 | CN63_RS09450 | -
Myo-Inositol 3-Phosphatase | H2O + 1D-myo-inositol 3-phosphate(2-) → myo-inositol + phosphate | cytosol | 3.1.3.25 | CN63_RS09450 | -
Myo-Inositol 4-Phosphatase | H2O + 1D-myo-inositol 4-phosphate(2-) → myo-inositol + phosphate | cytosol | 3.1.3.25 | CN63_RS09450 | -

Subsystem: Inositol phosphate metabolism